AGORA2 Gardnerella vaginalis 14019 MetR: Lysine metabolism
Organism: Gardnerella vaginalis 14019 MetR
4 reactions.
Reactions are grouped by the subsystem they have in other AGORA2 strains.

1. dihydrodipicolinate synthase (DHDPS), EC 4.3.3.7
   L-Aspartate 4-semialdehyde + Pyruvate → 2,3-Dihydrodipicolinate + 2 H2O + H+  (cytoplasm)

2. dihydrodipicolinate reductase (NADPH) (DHDPRy), EC 1.3.1.26
   2,3-Dihydrodipicolinate + H+ + NADPH → NADP+ + 2,3,4,5-Tetrahydrodipicolinate  (cytoplasm)

3. 2,3,4,5-Tetrahydrodipicolinate conversion to L-2-Amino-6-oxopimelate (spontaneous) (L2A6OD2s)
   H2O + H+ + 2,3,4,5-Tetrahydrodipicolinate → L-2-Amino-6-oxopimelate  (cytoplasm)

4. L-2-Amino-6-oxopimelate conversion to 2,3,4,5-Tetrahydrodipicolinate (spontaneous) (L2A6ODs)
   L-2-Amino-6-oxopimelate → H2O + H+ + 2,3,4,5-Tetrahydrodipicolinate  (cytoplasm)